Salmonella_typhimurium_LT2_SEED_model (yw595/SEED): Deoxyribose and Deoxynucleoside Catabolism
Organism: Salmonella enterica subsp. enterica serovar Typhimurium str. LT2
6 reactions and 5 genes.

1. Deoxyguanosine:orthophosphate ribosyltransferase, EC 2.4.2.4
   Phosphate + H+ + Deoxyguanosine <=> Guanine + deoxyribose-1-phosphate  (cytosol)
   Genes: peg.4395

2. Deoxyadenosine:orthophosphate ribosyltransferase, EC 2.4.2.4
   Phosphate + H+ + Deoxyadenosine <=> Adenine + deoxyribose-1-phosphate  (cytosol)
   Genes: peg.4395

3. 2-Deoxy-D-ribose 1-phosphate 1,5-phosphomutase, EC 5.4.2.7
   deoxyribose-1-phosphate <=> deoxyribose-5-phosphate  (cytosol)
   Genes: peg.4394

4. 2-Deoxy-D-ribose-5-phosphate acetaldehyde-lyase, EC 4.1.2.4
   deoxyribose-5-phosphate <=> Acetaldehyde + Glyceraldehyde3-phosphate  (cytosol)
   Genes: peg.4392

5. Deoxyribokinase, EC 2.7.1.15
   ADP + deoxyribose-5-phosphate <=> ATP + Thyminose  (cytosol)
   Genes: (peg.3667) or (peg.3758)

6. D-Ribose 1,5-phosphomutase, EC 5.4.2.7
   Ribose 1-phosphate <=> ribose-5-phosphate  (cytosol)
   Genes: peg.4394